# Vitamin B6 metabolism - Wolbachia endosymbiont of Drosophila ananassae
KEGG pathway wea00750
Organism: Wolbachia endosymbiont of Drosophila ananassae (Prokaryotes > Bacteria > Alphaproteobacteria > Wolbachia)
Derived from the reference map by orthology, which does not show that the pathway is active here.
Class: Metabolism > Metabolism of cofactors and vitamins

Reactions:
3-Amino-2-oxopropyl phosphate => Pyridoxine phosphate. 3-Amino-2-oxopropyl phosphate + 1-Deoxy-D-xylulose 5-phosphate <=> Pyridoxine phosphate + Orthophosphate + 2 H2O (R05838, EC 2.6.99.2). Catalysed by pyridoxine 5-phosphate synthase: pdxJ (EA652_0054).
Pyridoxine phosphate => Pyridoxal phosphate. Pyridoxine phosphate + Oxygen <=> Hydrogen peroxide + Pyridoxal phosphate (R00278, EC 1.4.3.5). Catalysed by pyridoxamine 5'-phosphate oxidase: pdxH (EA652_1126).
Pyridoxine <=> Pyridoxal. Pyridoxine + Oxygen <=> Pyridoxal + Hydrogen peroxide (R01711, EC 1.4.3.5). Catalysed by pyridoxamine 5'-phosphate oxidase: pdxH.
Pyridoxamine phosphate => Pyridoxal phosphate. Pyridoxamine phosphate + H2O + Oxygen <=> Pyridoxal phosphate + Ammonia + Hydrogen peroxide (R00277, EC 1.4.3.5). Catalysed by pyridoxamine 5'-phosphate oxidase: pdxH.
Pyridoxamine <=> Pyridoxal. Pyridoxamine + H2O + Oxygen <=> Pyridoxal + Ammonia + Hydrogen peroxide (R01710, EC 1.4.3.5). Catalysed by pyridoxamine 5'-phosphate oxidase: pdxH.
